One subsystem of AGORA2 Enterococcus faecium E0120, a genome-scale metabolic model of Enterococcus faecium E0120, version 2.01: 7 reactions and 4 genes.

- proton + Pyruvate + Thiamine diphosphate => Carbon dioxide + Hydroxy ethyl Thiamin diphosphate in the cytosol. pyruvatethiamin diphosphate acetaldehydetransferase (EC 2.2.1.6), encoded by OGA_RS10505 or (OGA_RS07730 and OGA_RS07725).
- 2-Oxoglutarate + L-isoleucine <=> 3-methyl-2-oxopentanoate + L-glutamate in the cytosol. Isoleucine Transaminase (EC 2.6.1.42), encoded by 1138881.3.361_18.peg.
- 3-methyl-2-oxopentanoate + Coenzyme A + Nicotinamide adenine dinucleotide => 2-methylbutanoyl-CoA(4-) + Carbon dioxide + Nicotinamide adenine dinucleotide - reduced in the cytosol. 2-oxoisovalerate dehydrogenase (acylating; 3-methyl-2-oxopentanoate) (EC 1.2.1.25), no gene assigned.
- 2-Oxoglutarate + L-leucine <=> 4-methyl-2-oxopentanoate + L-glutamate in the cytosol. Leucine Transaminase (EC 2.6.1.42, 2.6.1.6, 2.6.1.67), encoded by 1138881.3.361_18.peg.
- 4-methyl-2-oxopentanoate + Coenzyme A + Nicotinamide adenine dinucleotide <=> Carbon dioxide + Isovaleryl-CoA + Nicotinamide adenine dinucleotide - reduced in the cytosol. 2-oxoisovalerate dehydrogenase (acylating; 4-methyl-2-oxopentaoate) (EC 1.2.1.25), no gene assigned.
- 2-Oxoglutarate + L-valine <=> 3-methyl-2-oxobutanoate + L-glutamate in the cytosol. Valine Transaminase (EC 2.6.1.42, 2.6.1.6), encoded by 1138881.3.361_18.peg.
- S-Acetyldihydrolipoamide + Thiamine diphosphate => Hydroxy ethyl Thiamin diphosphate + lipoamide in the cytosol. Lipoamide synthase (EC 1.2.4.1), encoded by OGA_RS07725 and OGA_RS07730.

Genes: OGA_RS10505, OGA_RS07730, OGA_RS07725, 1138881.3.361_18.peg

Subsystem: Valine, leucine, and isoleucine metabolism